Inositol phosphate metabolism in an organism or community that the file does not name
Subsystem of AAA044D11 (celawson87/reverseEcology), a genome-scale metabolic model of an organism or community that the file does not name. It holds 3 reactions and 2 genes.
The model file names no subsystems; reactions are grouped by the subsystem or pathway that their identifiers have in BiGG, VMH, KEGG or MetaCyc, so a group may be only a fragment of its pathway.

- H2O + Inositol 4-phosphate -> L-Inositol + H+ + Phosphate in the cytosol. myo-Inositol 4-phosphate phosphahydrolase (EC 3.1.3.25), encoded by AAA044D11_CDS_1725.
- 2-Inosose -> DKDI + H2O in the cytosol. 2,4,6/3,5-Pentahydroxycyclohexanone hydro-lyase (EC 4.2.1.44), encoded by AAA044D11_CDS_1617.
- H2O + Inositol 1-phosphate -> L-Inositol + H+ + Phosphate in the cytosol. myo-Inositol 1-phosphate phosphahydrolase (EC 3.1.3.25), encoded by AAA044D11_CDS_1725.